De Novo Triacylglycerol Biosynthesis TG(15:0/20:2(11Z,14Z)/22:1(13Z)) (SMP0032667, PW033567)

Organism: Homo sapiens
Category: Metabolite Pathway / Metabolic

Summary
A triglyceride (TG, triacylglycerol, TAG, or triacylglyceride) is an ester derived from glycerol and three fatty acids. Triglycerides are the main constituents of body fat in humans and other animals, as well as vegetable fat. They are also present in the blood to enable the bidirectional transference of adipose fat and blood glucose from the liver, and are a major component of human skin oils. (Wikipedia) De novo biosynthesis of triglycerides is also known as the phosphatidic acid pathway, and it is mainly associated with the liver and adipose tissue. All membrane-localized enzymes are coloured dark green in the image. First, dihydroxyacetone phosphate (or glycerone phosphate) from glycolysis is used by the cytosolic enzyme glycerol-3-phosphate dehydrogenase [NAD(+)] to synthesize sn-glycerol 3-phosphate. Second, the mitochondrial outer membrane enzyme glycerol-3-phosphate acyltransferase esterifies an acyl-group to the sn-1 position of sn-glycerol 3-phosphate to form 1-acyl-sn-glycerol 3-phosphate (lysophosphatidic acid or LPA). The next three steps are localized to the endoplasmic reticulum membrane. The enzyme 1-acyl-sn-glycerol-3-phosphate acyltransferase converts LPA into phosphatidic acid (1,2-diacyl-sn-glycerol 3-phosphate) by esterifying an acyl-group to the sn-2 position of the glycerol backbone. Next, magnesium-dependent phosphatidate phosphatase catalyzes the conversion of phosphatidic acid into diacylglycerol. Last, the enzyme diacylglycerol O-acyltransferase synthesizes triacylglycerol from diacylglycerol and a fatty acyl-CoA.

Reactions and transport
1. NADH + Dihydroxyacetone phosphate + Hydrogen Ion => NAD + Glycerol 3-phosphate; catalyst: Glycerol-3-phosphate dehydrogenase [NAD(+)], cytoplasmic (GPD1)
2. Pentadecanoyl-CoA + Glycerol 3-phosphate => Coenzyme A + LPA(15:0/0:0); catalyst: Glycerol-3-phosphate acyltransferase 1, mitochondrial (GPAM)
3. LPA(15:0/0:0) + Eicosadienoyl-CoA => Coenzyme A + PA(15:0/20:2(11Z,14Z)); catalyst: 1-acyl-sn-glycerol-3-phosphate acyltransferase alpha (AGPAT1)
4. Water + PA(15:0/20:2(11Z,14Z)) => DG(15:0/20:2(11Z,14Z)/0:0) + Phosphate; catalyst: Phosphatidate phosphatase LPIN1 (LPIN1)
5. DG(15:0/20:2(11Z,14Z)/0:0) + Erucoyl-CoA => Coenzyme A + TG(15:0/20:2(11Z,14Z)/22:1(13Z)); catalyst: Diacylglycerol O-acyltransferase 1 (DGAT1)

Linked pathways
Glycolysis via Dihydroxyacetone phosphate

Proteins
Glycerol-3-phosphate acyltransferase 1, mitochondrial (GPAM, Q9HCL2); Glycerol-3-phosphate dehydrogenase [NAD(+)], cytoplasmic (GPD1, P21695); 1-acyl-sn-glycerol-3-phosphate acyltransferase alpha (AGPAT1, Q99943); Diacylglycerol O-acyltransferase 1 (DGAT1, O75907); Phosphatidate phosphatase LPIN1 (LPIN1, Q14693)

Metabolites
Coenzyme A; DG(15:0/20:2(11Z,14Z)/0:0); Dihydroxyacetone phosphate; Eicosadienoyl-CoA; Erucoyl-CoA; Glycerol 3-phosphate; Hydrogen Ion; LPA(15:0/0:0); NAD; NADH; PA(15:0/20:2(11Z,14Z)); Pentadecanoyl-CoA; Phosphate; TG(15:0/20:2(11Z,14Z)/22:1(13Z)); Water

References
PMID 18238778, PMID 21873652, PMID 16214399, PMID 8944226, PMID 24549054, PMID 7772607, PMID 14702039, PMID 17974005